Tyrosine metabolism in Clostridium cellulolyticum (strain ATCC 35319 / DSM 5812 / JCM 6584 / H10)
Subsystem of Path2Models BMID000000140414, a genome-scale metabolic model of Clostridium cellulolyticum (strain ATCC 35319 / DSM 5812 / JCM 6584 / H10). It holds 12 reactions and 5 genes.
The model assigns no subsystems; reactions are grouped by the KEGG pathway of their KEGG reaction, so a group may be only a fragment of its pathway. Arrows are two-way because the pipeline did not curate directions.

1. L-Normetanephrine:oxygen oxidoreductase (deaminating) (copper-containing) (MNXR55694_i), EC 1.4.3.4
   H2O + dioxygen + L-Normetanephrine <-> NH4(+) + 3-methoxy-4-hydroxyphenylglycolaldehyde + hydrogen peroxide  (intracellular)
   Genes: Ccel_1778

2. L-Metanephrine:oxygen oxidoreductase (deaminating) (flavin-containing) (MNXR56292_i), EC 1.4.3.4
   H(+) + H2O + dioxygen + Metanephrine <-> H(+) + 3-methoxy-4-hydroxyphenylglycolaldehyde + hydrogen peroxide + methylammonium  (intracellular)
   Genes: Ccel_1778

3. 4-[(1R)-1-Hydroxy-2-(methylamino)ethyl]-1,2-benzenediol:oxygen oxidoreductase(deaminating)(flavin-containing) (MNXR54917_i), EC 1.4.3.4
   H2O + R-adrenaline + dioxygen <-> 3,4-dihydroxymandelaldehyde + hydrogen peroxide + methylammonium  (intracellular)
   Genes: Ccel_1778

4. 4-[(1R)-2-Amino-1-hydroxyethyl]-1,2-benzenediol:oxygen oxidoreductase(deaminating)(flavin-containing) (MNXR54918_i), EC 1.4.3.4
   H(+) + H2O + dioxygen + noradrenaline <-> H(+) + NH4(+) + 3,4-dihydroxymandelaldehyde + hydrogen peroxide  (intracellular)
   Genes: Ccel_1778

5. 3,4-dihydroxyphenylethyleneglycol:NAD+ oxidoreductase (MNXR111_i), EC 1.1.1.1
   3,4-dihydroxyphenylethyleneglycol + NAD(+) <-> H(+) + NADH(2-) + 3,4-dihydroxymandelaldehyde  (intracellular)
   Genes: Ccel_3198 or MetaCyc_GJET_3264_MONOMER

6. 4-Hydroxyphenylethanol:NAD+ oxidoreductase (MNXR15629_i), EC 1.1.1.1, 1.1.1.90
   H(+) + NADH(2-) + (4-hydroxyphenyl)acetaldehyde <-> 2-(4-hydroxyphenyl)ethanol + NAD(+)  (intracellular)
   Genes: MetaCyc_GJET_3264_MONOMER

7. 4-(2-Aminoethyl)-1,2-benzenediol:oxygen oxidoreductase(deaminating)(flavin-containing) (MNXR222_i), EC 1.4.3.21, 1.4.3.4, 1.4.3.6, 1.4.9.2
   H2O + dopamine + dioxygen <-> 3,4-dihydroxyphenylacetaldehyde + NH4(+) + hydrogen peroxide  (intracellular)
   Genes: Ccel_1778

8. 3-Methoxytyramine:oxygen oxidoreductase (deaminating) (copper-containing) (MNXR179_i), EC 1.4.3.4
   H2O + 3-methoxytyramine + dioxygen <-> NH4(+) + hydrogen peroxide + (4-hydroxy-3-methoxyphenyl)acetaldehyde  (intracellular)
   Genes: Ccel_1778

9. Tyramine:oxygen oxidoreductase(deaminating)(flavin-containing) (MNXR5174_i), EC 1.4.3.21, 1.4.3.22, 1.4.3.4, 1.4.3.6, 1.4.9.2
   H2O + dioxygen + tyramine <-> NH4(+) + hydrogen peroxide + (4-hydroxyphenyl)acetaldehyde  (intracellular)
   Genes: Ccel_1778

10. L-Tyrosine:oxygen oxidoreductase (deaminating) (MNXR14134_i), EC 1.4.3.2
   H(+) + H2O + dioxygen + L-tyrosine zwitterion <-> H(+) + NH4(+) + 3-(4-hydroxyphenyl)pyruvate + hydrogen peroxide  (intracellular)
   Genes: Ccel_0383 or Ccel_1965

11. L-tyrosine:2-oxoglutarate aminotransferase (MNXR32524_i), EC 2.6.1.1, 2.6.1.5, 2.6.1.57, 2.6.1.9
   2-oxoglutarate + L-tyrosine zwitterion <-> 3-(4-hydroxyphenyl)pyruvate + L-glutamate  (intracellular)
   Genes: Ccel_1965 or Ccel_0383

12. L-tyrosine:pyruvate aminotransferase (MNXR18726_i), EC 2.6.1.58
   pyruvate + L-tyrosine zwitterion <-> 3-(4-hydroxyphenyl)pyruvate + L-alanine zwitterion  (intracellular)
   Genes: Ccel_0383 or Ccel_1965